One subsystem of backUp (SysBioChalmers/LiverCellMetabolismSimulation), a genome-scale metabolic model of Homo sapiens: 12 reactions and 6 genes.

1. Stearoyl Coenzyme A 9-Desaturase, EC 1.14.19.1
   H+ + myristoyl-CoA + NADPH + O2 -> (9E)-tetradecenoyl-CoA + 2 H2O + NADP+  (cytosol)
   Genes: SCD or SCD5

2. Stearoyl Coenzyme A 9-Desaturase, EC 1.14.19.1
   H+ + myristoyl-CoA + NADPH + O2 -> (7Z)-tetradecenoyl-CoA + 2 H2O + NADP+  (cytosol)
   Genes: SCD or SCD5

3. Stearoyl Coenzyme A 9-Desaturase, EC 1.14.19.1
   H+ + myristoyl-CoA + NADPH + O2 -> 5-tetradecenoyl-CoA + 2 H2O + NADP+  (cytosol)
   Genes: SCD or SCD5

4. HMR_2286, EC 1.14.19.1
   H+ + NADPH + O2 + palmitoyl-CoA -> 2 H2O + NADP+ + palmitoleoyl-CoA  (cytosol)
   Genes: SCD or SCD5

5. Stearoyl Coenzyme A 9-Desaturase, EC 1.14.19.1
   H+ + NADPH + O2 + palmitoyl-CoA -> 7-hexadecenoyl-CoA + 2 H2O + NADP+  (cytosol)
   Genes: SCD or SCD5

6. Stearoyl Coenzyme A 9-Desaturase, EC 1.14.19.1
   H+ + NADPH + O2 + stearoyl-CoA -> (13Z)-octadecenoyl-CoA + 2 H2O + NADP+  (cytosol)
   Genes: SCD or SCD5

7. Stearoyl Coenzyme A 9-Desaturase, EC 1.14.19.1
   H+ + NADPH + O2 + stearoyl-CoA -> cis-vaccenoyl-CoA + 2 H2O + NADP+  (cytosol)
   Genes: SCD or SCD5

8. HMR_2294, EC 1.14.19.1
   H+ + NADPH + O2 + stearoyl-CoA -> 2 H2O + NADP+ + oleoyl-CoA  (cytosol)
   Genes: SCD or SCD5 or FADS6

9. HMR 2359, EC 1.14.19.-
   H+ + NADPH + O2 + oleoyl-CoA -> (6Z,9Z)-octadecadienoyl-CoA + 2 H2O + NADP+  (cytosol)
   Genes: FADS2 or FADS1 or FADS3

10. Stearoyl Coenzyme A 9-Desaturase, EC 1.14.19.1
   H+ + NADPH + O2 + stearoyl-CoA -> (9E)-octadecenoyl-CoA + 2 H2O + NADP+  (cytosol)
   Genes: SCD or SCD5

11. Stearoyl Coenzyme A 9-Desaturase, EC 1.14.19.1
   H+ + NADPH + O2 + stearoyl-CoA -> (7Z)-octadecenoyl-CoA + 2 H2O + NADP+  (cytosol)
   Genes: SCD or SCD5

12. HMR 2365, EC 1.14.19.-
   (8Z,11Z)-eicosadienoyl-CoA + H+ + NADPH + O2 -> (5Z,8Z,11Z)-eicosatrienoyl-CoA + 2 H2O + NADP+  (cytosol)
   Genes: FADS2 or FADS1 or FADS3

Genes: SCD, SCD5, FADS6, FADS2, FADS1, FADS3

Subsystem: Fatty acid desaturation (even-chain)